One subsystem of ecModel_batch (SysBioChalmers/EnzymeConstrained_humanModels), a genome-scale metabolic model of Homo sapiens: 345 reactions and 78 genes (part 1 of 2).

reaction | equation | compartment | EC | gene rule | PMID
HMR_7601 | 1-alkyl-2-acylglycerophosphoethanolamine + H+ + NADPH + O2 → 2 H2O + NADP+ + O-1-alk-1-enyl-2-acyl-sn-glycero-3-phosphoethanolamine | cytosol | 1.14.99.19 | - | -
HMR_7597 | alkyl-glycerone-3-phosphate + fatty acid-LD-TG2 pool → 2-acyl-1-alkyl-sn-glycero-3-phosphate + H2O | cytosol | - | - | -
(arm) | ATP + glycerol → pmet_HMR_0448 | mitochondria | - | GK5 or GK | -
(No1) | pmet_HMR_0448 [mitochondria] + 1.6633e-07 prot_Q6ZS86 [extracellular] → ADP [mitochondria] + H+ [mitochondria] + sn-glycerol-3-phosphate [mitochondria] | several | - | GK5 | -
(arm) | acyl-CoA-CL pool + sn-glycerol-3-phosphate → pmet_HMR_0579 | mitochondria | - | GPAM or GPAT3 or GPAT4 or GPAT2 | -
(No1) | 0.0030259 prot_Q9HCL2 [extracellular] + pmet_HMR_0579 [mitochondria] → 1-acylglycerol-3P-CL pool [mitochondria] + CoA [mitochondria] | several | - | GPAM | -
(arm) | 1-acylglycerol-3P-CL pool + acyl-CoA-CL pool → pmet_HMR_0580 | mitochondria | - | ABHD5 or AGPAT4 or MBOAT2 or AGPAT5 or AGPAT3 or AGPAT2 or MBOAT1 or LCLAT1 or AGPAT1 | -
(No1) | 1.4172e-07 prot_Q8WTS1 [extracellular] + pmet_HMR_0580 [mitochondria] → CoA [mitochondria] + phosphatidate-CL pool [mitochondria] | several | - | ABHD5 | -
(No1) | CTP [mitochondria] + H+ [mitochondria] + phosphatidate-CL pool [mitochondria] + 3.1141e-05 prot_O95674 [extracellular] → CDP-diacylglycerol-CL pool [mitochondria] + PPi [mitochondria] | several | - | CDS2 | -
(No1) | CDP-diacylglycerol-CL pool [mitochondria] + sn-glycerol-3-phosphate [mitochondria] + 2.3148e-05 prot_Q32NB8 [extracellular] → CMP [mitochondria] + PGP-CL pool [mitochondria] | several | - | PGS1 | -
HMR_0584 | H2O + PGP-CL pool → PG-CL pool + Pi | mitochondria | 3.1.3.27 | - | -
(No1) | CDP-diacylglycerol-CL pool [mitochondria] + PG-CL pool [mitochondria] + 67.7507 prot_Q9UJA2 [extracellular] → CL pool [mitochondria] + CMP [mitochondria] | several | - | CRLS1 | -
(No2) | 1.4172e-07 prot_Q9NRZ5 [extracellular] + pmet_HMR_0580 [mitochondria] → CoA [mitochondria] + phosphatidate-CL pool [mitochondria] | several | - | AGPAT4 | -
(No3) | 1.4172e-07 prot_Q6ZWT7 [extracellular] + pmet_HMR_0580 [mitochondria] → CoA [mitochondria] + phosphatidate-CL pool [mitochondria] | several | - | MBOAT2 | -
(No4) | 1.4172e-07 prot_Q9NUQ2 [extracellular] + pmet_HMR_0580 [mitochondria] → CoA [mitochondria] + phosphatidate-CL pool [mitochondria] | several | - | AGPAT5 | -
(No5) | 1.4172e-07 prot_Q9NRZ7 [extracellular] + pmet_HMR_0580 [mitochondria] → CoA [mitochondria] + phosphatidate-CL pool [mitochondria] | several | - | AGPAT3 | -
(No6) | 1.4172e-07 prot_O15120 [extracellular] + pmet_HMR_0580 [mitochondria] → CoA [mitochondria] + phosphatidate-CL pool [mitochondria] | several | - | AGPAT2 | -
(No7) | 1.4172e-07 prot_Q6ZNC8 [extracellular] + pmet_HMR_0580 [mitochondria] → CoA [mitochondria] + phosphatidate-CL pool [mitochondria] | several | - | MBOAT1 | -
(No8) | 1.4172e-07 prot_Q6UWP7 [extracellular] + pmet_HMR_0580 [mitochondria] → CoA [mitochondria] + phosphatidate-CL pool [mitochondria] | several | - | LCLAT1 | -
(No9) | 1.4172e-07 prot_Q99943 [extracellular] + pmet_HMR_0580 [mitochondria] → CoA [mitochondria] + phosphatidate-CL pool [mitochondria] | several | - | AGPAT1 | -
(No2) | 0.0030259 prot_Q53EU6 [extracellular] + pmet_HMR_0579 [mitochondria] → 1-acylglycerol-3P-CL pool [mitochondria] + CoA [mitochondria] | several | - | GPAT3 | -
(No3) | 0.0030259 prot_Q86UL3 [extracellular] + pmet_HMR_0579 [mitochondria] → 1-acylglycerol-3P-CL pool [mitochondria] + CoA [mitochondria] | several | - | GPAT4 | -
(No4) | 0.0030259 prot_Q6NUI2 [extracellular] + pmet_HMR_0579 [mitochondria] → 1-acylglycerol-3P-CL pool [mitochondria] + CoA [mitochondria] | several | - | GPAT2 | -
(No2) | pmet_HMR_0448 [mitochondria] + 1.6633e-07 prot_P32189 [extracellular] → ADP [mitochondria] + H+ [mitochondria] + sn-glycerol-3-phosphate [mitochondria] | several | - | GK | -
(arm) | ATP + glycerol → pmet_HMR_0450 | cytosol | - | GK5 or GK | -
(No1) | 1.6633e-07 prot_Q6ZS86 [extracellular] + pmet_HMR_0450 [cytosol] → ADP [cytosol] + H+ [cytosol] + sn-glycerol-3-phosphate [cytosol] | several | - | GK5 | -
(No1) | sn-glycerol-3-phosphate [cytosol] + ubiquinone [mitochondria] + 8.3417e-06 prot_P43304 [extracellular] → DHAP [cytosol] + ubiquinol [mitochondria] | several | - | GPD2 | -
(No1) | DHAP [cytosol] + H+ [cytosol] + NADH [cytosol] + 1.1574e-06 prot_Q8N335 [extracellular] → NAD+ [cytosol] + sn-glycerol-3-phosphate [cytosol] | several | - | GPD1L | -
(No1) | FAD [cytosol] + sn-glycerol-3-phosphate [cytosol] + 8.3417e-06 prot_P43304 [extracellular] → DHAP [cytosol] + FADH2 [cytosol] | several | - | GPD2 | -
Phosphatidyl-CMP: Glycerophosphate Phosphatidyltransferase (No1) | CDP-diacylglycerol-LD-PI pool [cytosol] + sn-glycerol-3-phosphate [cytosol] + 2.3148e-05 prot_Q32NB8 [extracellular] → CMP [cytosol] + H+ [cytosol] + PGP-CL pool [cytosol] | several | - | PGS1 | -
Phosphatidylglycerol Phosphate Phosphatase (Homo Sapiens) (No1) | H2O [cytosol] + PGP-CL pool [cytosol] + 1.0767e-06 prot_Q8WUK0 [extracellular] → Pi [cytosol] + PG-CL pool [cytosol] | several | - | PTPMT1 | -
Cardiolipin Synthase (Homo Sapiens) (No1) | CDP-diacylglycerol-LD-PI pool [cytosol] + PG-CL pool [cytosol] + 67.7507 prot_Q9UJA2 [extracellular] → CL pool [cytosol] + CMP [cytosol] + H+ [cytosol] | several | - | CRLS1 | -
(No2) | 1.6633e-07 prot_P32189 [extracellular] + pmet_HMR_0450 [cytosol] → ADP [cytosol] + H+ [cytosol] + sn-glycerol-3-phosphate [cytosol] | several | - | GK | -
(No1) | DHAP [peroxisome] + H+ [peroxisome] + NADH [peroxisome] + 1.1574e-06 prot_Q8N335 [extracellular] → NAD+ [peroxisome] + sn-glycerol-3-phosphate [peroxisome] | several | - | GPD1L | -
(arm) | 1-acylglycerol-3P-LD-PC pool + acyl-CoA-LD-PC pool → pmet_HMR_0589 | cytosol | - | ABHD5 or AGPAT4 or MBOAT2 or AGPAT5 or AGPAT3 or AGPAT2 or MBOAT1 or LCLAT1 or AGPAT1 | -
(No1) | 1.4172e-07 prot_Q8WTS1 [extracellular] + pmet_HMR_0589 [cytosol] → CoA [cytosol] + phosphatidate-LD-PC pool [cytosol] | several | - | ABHD5 | -
(arm) | H2O + phosphatidate-LD-PC pool → pmet_HMR_0597 | cytosol | - | PLPP1 or LPIN2 or PLPPR2 or PLPPR3 or LPIN3 or LPIN1 or PLPP2 or PLPP5 or PLPP3 or PLPP4 | -
(No1) | 7.8468e-07 prot_O14494 [extracellular] + pmet_HMR_0597 [cytosol] → 1,2-diacylglycerol-LD-PC pool [cytosol] + Pi [cytosol] | several | - | PLPP1 | -
(arm) | 1,2-diacylglycerol-LD-PC pool + CDP-choline + H+ → pmet_HMR_0625 | cytosol | - | CHPT1 or CEPT1 | -
(No1) | 0.99562 prot_Q8WUD6 [extracellular] + pmet_HMR_0625 [cytosol] → CMP [cytosol] + PC-LD pool [cytosol] | several | - | CHPT1 | -
(No1) | PC-LD pool [cytosol] + serine [cytosol] + 0.00033333 prot_P48651 [extracellular] → choline [cytosol] + PS-LD pool [cytosol] | several | - | PTDSS1 | -
(arm) | ATP + choline → pmet_HMR_0636 | cytosol | - | CHKB or CHKA | -
(No1) | pmet_HMR_0636 [cytosol] + 3.6155e-06 prot_Q9Y259 [extracellular] → ADP [cytosol] + H+ [cytosol] + phosphocholine [cytosol] | several | - | CHKB | -
(No1) | CTP [cytosol] + H+ [cytosol] + phosphocholine [cytosol] + 8.3417e-06 prot_P49585 [extracellular] → CDP-choline [cytosol] + PPi [cytosol] | several | - | PCYT1A | -
(arm) | 1,2-diacylglycerol-bile-PC pool + CDP-choline + H+ → pmet_HMR_0468 | cytosol | - | CHPT1 or CEPT1 | -
(No1) | pmet_HMR_0468 [cytosol] + 0.99562 prot_Q8WUD6 [extracellular] → bile-PC pool [cytosol] + CMP [cytosol] | several | - | CHPT1 | -
(No2) | 0.0046975 prot_Q9Y6K0 [extracellular] + pmet_HMR_0468 [cytosol] → bile-PC pool [cytosol] + CMP [cytosol] | several | - | CEPT1 | -
(No2) | pmet_HMR_0636 [cytosol] + 3.6155e-06 prot_P35790 [extracellular] → ADP [cytosol] + H+ [cytosol] + phosphocholine [cytosol] | several | - | CHKA | -
(No1) | H+ [cytosol] + PS-LD pool [cytosol] + 0.0052083 prot_Q9UG56 [extracellular] → CO2 [cytosol] + PE-LD pool [cytosol] | several | - | PISD | -
(No1) | PE-LD pool [cytosol] + serine [cytosol] + 0.00033333 prot_Q9BVG9 [extracellular] → ethanolamine [cytosol] + PS-LD pool [cytosol] | several | - | PTDSS2 | -
(arm) | ATP + ethanolamine → pmet_HMR_0648 | cytosol | - | CHKB or CHKA or ETNK1 or ETNK2 | -
(No1) | 5.1071e-06 prot_Q9Y259 [extracellular] + pmet_HMR_0648 [cytosol] → ADP [cytosol] + ethanolamine-phosphate [cytosol] + H+ [cytosol] | several | - | CHKB | -
(No1) | CTP [cytosol] + ethanolamine-phosphate [cytosol] + H+ [cytosol] + 0.0011111 prot_Q99447 [extracellular] → CDP-ethanolamine [cytosol] + PPi [cytosol] | several | - | PCYT2 | -
(arm) | 1,2-diacylglycerol-LD-PE pool + CDP-ethanolamine → pmet_HMR_0614 | cytosol | - | CEPT1 or SELENOI | -
(No1) | 0.0046975 prot_Q9Y6K0 [extracellular] + pmet_HMR_0614 [cytosol] → CMP [cytosol] + PE-LD pool [cytosol] | several | - | CEPT1 | -
(arm) | H2O + PE-LD pool → pmet_HMR_0642 | cytosol | - | PLD1 or PLD3 or PLD2 | -
(No1) | 0.00029869 prot_Q13393 [extracellular] + pmet_HMR_0642 [cytosol] → ethanolamine [cytosol] + phosphatidate-LD-PE pool [cytosol] | several | - | PLD1 | -
(arm) | H2O + phosphatidate-LD-PE pool → pmet_HMR_0598 | cytosol | - | PLPP1 or LPIN2 or PLPPR2 or PLPPR3 or LPIN3 or LPIN1 or PLPP2 or PLPP5 or PLPP3 or PLPP4 | -
(No1) | 7.8468e-07 prot_O14494 [extracellular] + pmet_HMR_0598 [cytosol] → 1,2-diacylglycerol-LD-PE pool [cytosol] + Pi [cytosol] | several | - | PLPP1 | -
(No2) | 7.8468e-07 prot_Q92539 [extracellular] + pmet_HMR_0598 [cytosol] → 1,2-diacylglycerol-LD-PE pool [cytosol] + Pi [cytosol] | several | - | LPIN2 | -
(No3) | 7.8468e-07 prot_Q96GM1 [extracellular] + pmet_HMR_0598 [cytosol] → 1,2-diacylglycerol-LD-PE pool [cytosol] + Pi [cytosol] | several | - | PLPPR2 | -
(No4) | 7.8468e-07 prot_Q6T4P5 [extracellular] + pmet_HMR_0598 [cytosol] → 1,2-diacylglycerol-LD-PE pool [cytosol] + Pi [cytosol] | several | - | PLPPR3 | -
(No5) | 7.8468e-07 prot_Q9BQK8 [extracellular] + pmet_HMR_0598 [cytosol] → 1,2-diacylglycerol-LD-PE pool [cytosol] + Pi [cytosol] | several | - | LPIN3 | -
(No6) | 7.8468e-07 prot_Q14693 [extracellular] + pmet_HMR_0598 [cytosol] → 1,2-diacylglycerol-LD-PE pool [cytosol] + Pi [cytosol] | several | - | LPIN1 | -
(No7) | 7.8468e-07 prot_O43688 [extracellular] + pmet_HMR_0598 [cytosol] → 1,2-diacylglycerol-LD-PE pool [cytosol] + Pi [cytosol] | several | - | PLPP2 | -
(No8) | 7.8468e-07 prot_Q8NEB5 [extracellular] + pmet_HMR_0598 [cytosol] → 1,2-diacylglycerol-LD-PE pool [cytosol] + Pi [cytosol] | several | - | PLPP5 | -
(No9) | 7.8468e-07 prot_O14495 [extracellular] + pmet_HMR_0598 [cytosol] → 1,2-diacylglycerol-LD-PE pool [cytosol] + Pi [cytosol] | several | - | PLPP3 | -
(No10) | 7.8468e-07 prot_Q5VZY2 [extracellular] + pmet_HMR_0598 [cytosol] → 1,2-diacylglycerol-LD-PE pool [cytosol] + Pi [cytosol] | several | - | PLPP4 | -
(No2) | 0.00029869 prot_Q8IV08 [extracellular] + pmet_HMR_0642 [cytosol] → ethanolamine [cytosol] + phosphatidate-LD-PE pool [cytosol] | several | - | PLD3 | -
(No3) | 0.00029869 prot_O14939 [extracellular] + pmet_HMR_0642 [cytosol] → ethanolamine [cytosol] + phosphatidate-LD-PE pool [cytosol] | several | - | PLD2 | -
(arm) | H2O + PE-LD pool → pmet_HMR_0643 | cytosol | - | PLA2G4C or PLA2G4A or PLA2G12A or JMJD7-PLA2G4B or PLAAT3 or PLA2G6 or PLA2G4B | -
(No1) | 1.3275e-08 prot_Q9UP65 [extracellular] + pmet_HMR_0643 [cytosol] → 1-acyl-PE pool [cytosol] + fatty acid-LD-PE pool [cytosol] | several | - | PLA2G4C | -
(arm) | 1-acyl-PE pool + acyl-CoA-LD-PE pool → pmet_HMR_0644 | cytosol | - | LPCAT2 or LPCAT3 or LPCAT1 or LPCAT4 | -
(No1) | 0.00038389 prot_Q7L5N7 [extracellular] + pmet_HMR_0644 [cytosol] → CoA [cytosol] + PE-LD pool [cytosol] | several | - | LPCAT2 | -
(No1) | PE-LD pool [cytosol] + SAM [cytosol] + 9.7012e-06 prot_Q9UBM1 [extracellular] → PE-NME-LD pool [cytosol] + SAH [cytosol] | several | - | PEMT | -
(No1) | PE-NME-LD pool [cytosol] + SAM [cytosol] + 9.7012e-06 prot_Q9UBM1 [extracellular] → H+ [cytosol] + PPE-NME2-LD pool [cytosol] + SAH [cytosol] | several | - | PEMT | -
(No1) | H+ [cytosol] + PPE-NME2-LD pool [cytosol] + SAM [cytosol] + 9.7012e-06 prot_Q9UBM1 [extracellular] → PC-LD pool [cytosol] + SAH [cytosol] | several | - | PEMT | -
(arm) | H2O + PC-LD pool → pmet_HMR_0629 | cytosol | - | PLD1 or PLD3 or PLD2 or PLD6 | -
(No1) | pmet_HMR_0629 [cytosol] + 0.00029869 prot_Q13393 [extracellular] → choline [cytosol] + phosphatidate-LD-PC pool [cytosol] | several | - | PLD1 | -
(No2) | pmet_HMR_0629 [cytosol] + 0.00029869 prot_Q8IV08 [extracellular] → choline [cytosol] + phosphatidate-LD-PC pool [cytosol] | several | - | PLD3 | -
(No3) | pmet_HMR_0629 [cytosol] + 0.00029869 prot_O14939 [extracellular] → choline [cytosol] + phosphatidate-LD-PC pool [cytosol] | several | - | PLD2 | -
(No4) | pmet_HMR_0629 [cytosol] + 2.2011e-08 prot_Q8N2A8 [extracellular] → choline [cytosol] + phosphatidate-LD-PC pool [cytosol] | several | - | PLD6 | -
(arm) | H2O + PC-LD pool → pmet_HMR_0630 | cytosol | - | PLA2G4C or PLA2G4A or PLA2G12A or JMJD7-PLA2G4B or PLAAT3 or PLA2G6 or PLA2G4B | -
(No1) | 1.3275e-08 prot_Q9UP65 [extracellular] + pmet_HMR_0630 [cytosol] → 2-lysolecithin pool [cytosol] + fatty acid-LD-PC pool [cytosol] | several | - | PLA2G4C | -
(arm) | 2-lysolecithin pool + acyl-CoA-LD-PC pool → pmet_HMR_0632 | cytosol | - | LPCAT2 or LPCAT3 or LPCAT1 or LPCAT4 | -
(No1) | 0.00038389 prot_Q7L5N7 [extracellular] + pmet_HMR_0632 [cytosol] → CoA [cytosol] + PC-LD pool [cytosol] | several | - | LPCAT2 | -
(No1) | cholesterol [cytosol] + PC-LD pool [cytosol] + 3.3102e-06 prot_P04180 [extracellular] → 2-lysolecithin pool [cytosol] + cholesterol-ester pool [cytosol] | several | - | LCAT | -
(arm) | 2-lysolecithin pool + H2O → pmet_HMR_0633 | cytosol | - | LYPLA2 or PNPLA6 or PLA2G15 or PLA2G4A or LYPLA1 or PNPLA8 or CLCF1 | -
(No1) | pmet_HMR_0633 [cytosol] + 1.5964e-07 prot_O95372 [extracellular] → fatty acid-LD-PC pool [cytosol] + sn-glycerol-3-PC [cytosol] | several | - | LYPLA2 | -
(No1) | H2O [cytosol] + sn-glycerol-3-PC [cytosol] + 1.2626e-06 prot_Q9NPB8 [extracellular] → choline [cytosol] + H+ [cytosol] + sn-glycerol-3-phosphate [cytosol] | several | - | GPCPD1 | -
Glycerophosphocholine Phosphodiesterase (No1) | H2O [cytosol] + sn-glycerol-3-PC [cytosol] + 1.2626e-06 prot_Q9NPB8 [extracellular] → choline [cytosol] + H+ [cytosol] + Glycerol 2-Phosphate [cytosol] | several | - | GPCPD1 | -
(No2) | pmet_HMR_0633 [cytosol] + 4.6962e-06 prot_Q8IY17 [extracellular] → fatty acid-LD-PC pool [cytosol] + sn-glycerol-3-PC [cytosol] | several | - | PNPLA6 | -
(No3) | 1.4172e-07 prot_Q8NCC3 [extracellular] + pmet_HMR_0633 [cytosol] → fatty acid-LD-PC pool [cytosol] + sn-glycerol-3-PC [cytosol] | several | - | PLA2G15 | -
(No4) | 1.3275e-08 prot_P47712 [extracellular] + pmet_HMR_0633 [cytosol] → fatty acid-LD-PC pool [cytosol] + sn-glycerol-3-PC [cytosol] | several | - | PLA2G4A | -
(No5) | pmet_HMR_0633 [cytosol] + 1.5964e-07 prot_O75608 [extracellular] → fatty acid-LD-PC pool [cytosol] + sn-glycerol-3-PC [cytosol] | several | - | LYPLA1 | -
(No6) | pmet_HMR_0633 [cytosol] + 4.6962e-06 prot_Q9NP80 [extracellular] → fatty acid-LD-PC pool [cytosol] + sn-glycerol-3-PC [cytosol] | several | - | PNPLA8 | -
(No7) | pmet_HMR_0633 [cytosol] + 1.3275e-08 prot_Q9UBD9 [extracellular] → fatty acid-LD-PC pool [cytosol] + sn-glycerol-3-PC [cytosol] | several | - | CLCF1 | -
Lysophospholipase (No1) | 2-lysolecithin pool [cytosol] + H2O [cytosol] + 1.3275e-08 prot_P47712 [extracellular] → H+ [cytosol] + sn-glycerol-3-PC [cytosol] + R Total [cytosol] | several | - | PLA2G4A | -
(No2) | 0.00038389 prot_Q6P1A2 [extracellular] + pmet_HMR_0632 [cytosol] → CoA [cytosol] + PC-LD pool [cytosol] | several | - | LPCAT3 | -
(No3) | 0.00038389 prot_Q8NF37 [extracellular] + pmet_HMR_0632 [cytosol] → CoA [cytosol] + PC-LD pool [cytosol] | several | - | LPCAT1 | -
(No4) | 0.00038389 prot_Q643R3 [extracellular] + pmet_HMR_0632 [cytosol] → CoA [cytosol] + PC-LD pool [cytosol] | several | - | LPCAT4 | -
(No2) | 1.3275e-08 prot_P47712 [extracellular] + pmet_HMR_0630 [cytosol] → 2-lysolecithin pool [cytosol] + fatty acid-LD-PC pool [cytosol] | several | - | PLA2G4A | -
(No3) | 1.3275e-08 prot_Q9BZM1 [extracellular] + pmet_HMR_0630 [cytosol] → 2-lysolecithin pool [cytosol] + fatty acid-LD-PC pool [cytosol] | several | - | PLA2G12A | -
(No4) | 0.00025253 prot_P53816 [extracellular] + pmet_HMR_0630 [cytosol] → 2-lysolecithin pool [cytosol] + fatty acid-LD-PC pool [cytosol] | several | - | PLAAT3 | -
(No5) | 1.3275e-08 prot_O60733 [extracellular] + pmet_HMR_0630 [cytosol] → 2-lysolecithin pool [cytosol] + fatty acid-LD-PC pool [cytosol] | several | - | PLA2G6 | -
(No6) | 1.3275e-08 prot_P0C869 [extracellular] + pmet_HMR_0630 [cytosol] → 2-lysolecithin pool [cytosol] + fatty acid-LD-PC pool [cytosol] | several | - | PLA2G4B | -
(No2) | 0.00038389 prot_Q6P1A2 [extracellular] + pmet_HMR_0644 [cytosol] → CoA [cytosol] + PE-LD pool [cytosol] | several | - | LPCAT3 | -
(No3) | 0.00038389 prot_Q8NF37 [extracellular] + pmet_HMR_0644 [cytosol] → CoA [cytosol] + PE-LD pool [cytosol] | several | - | LPCAT1 | -
(No4) | 0.00038389 prot_Q643R3 [extracellular] + pmet_HMR_0644 [cytosol] → CoA [cytosol] + PE-LD pool [cytosol] | several | - | LPCAT4 | -
(arm) | 1-acyl-PE pool + H+ + H2O → pmet_HMR_0645 | cytosol | - | LYPLA2 or PNPLA6 or PLA2G15 or PLA2G4A or LYPLA1 or PNPLA8 or CLCF1 | -
(No1) | 1.5964e-07 prot_O95372 [extracellular] + pmet_HMR_0645 [cytosol] → fatty acid-LD-PE pool [cytosol] + sn-glycerol-3-PE [cytosol] | several | - | LYPLA2 | -
(No1) | H2O [cytosol] + sn-glycerol-3-PE [cytosol] + 1.2626e-06 prot_Q9NPB8 [extracellular] → ethanolamine [cytosol] + H+ [cytosol] + sn-glycerol-3-phosphate [cytosol] | several | - | GPCPD1 | -
(No2) | 4.6962e-06 prot_Q8IY17 [extracellular] + pmet_HMR_0645 [cytosol] → fatty acid-LD-PE pool [cytosol] + sn-glycerol-3-PE [cytosol] | several | - | PNPLA6 | -
(No3) | 1.4172e-07 prot_Q8NCC3 [extracellular] + pmet_HMR_0645 [cytosol] → fatty acid-LD-PE pool [cytosol] + sn-glycerol-3-PE [cytosol] | several | - | PLA2G15 | -
(No4) | 1.3275e-08 prot_P47712 [extracellular] + pmet_HMR_0645 [cytosol] → fatty acid-LD-PE pool [cytosol] + sn-glycerol-3-PE [cytosol] | several | - | PLA2G4A | -
(No5) | 1.5964e-07 prot_O75608 [extracellular] + pmet_HMR_0645 [cytosol] → fatty acid-LD-PE pool [cytosol] + sn-glycerol-3-PE [cytosol] | several | - | LYPLA1 | -
(No6) | 4.6962e-06 prot_Q9NP80 [extracellular] + pmet_HMR_0645 [cytosol] → fatty acid-LD-PE pool [cytosol] + sn-glycerol-3-PE [cytosol] | several | - | PNPLA8 | -
(No7) | 1.3275e-08 prot_Q9UBD9 [extracellular] + pmet_HMR_0645 [cytosol] → fatty acid-LD-PE pool [cytosol] + sn-glycerol-3-PE [cytosol] | several | - | CLCF1 | -
(No2) | 1.3275e-08 prot_P47712 [extracellular] + pmet_HMR_0643 [cytosol] → 1-acyl-PE pool [cytosol] + fatty acid-LD-PE pool [cytosol] | several | - | PLA2G4A | -
(No3) | 1.3275e-08 prot_Q9BZM1 [extracellular] + pmet_HMR_0643 [cytosol] → 1-acyl-PE pool [cytosol] + fatty acid-LD-PE pool [cytosol] | several | - | PLA2G12A | -
(No4) | 0.00025253 prot_P53816 [extracellular] + pmet_HMR_0643 [cytosol] → 1-acyl-PE pool [cytosol] + fatty acid-LD-PE pool [cytosol] | several | - | PLAAT3 | -
(No5) | 1.3275e-08 prot_O60733 [extracellular] + pmet_HMR_0643 [cytosol] → 1-acyl-PE pool [cytosol] + fatty acid-LD-PE pool [cytosol] | several | - | PLA2G6 | -
(No6) | 1.3275e-08 prot_P0C869 [extracellular] + pmet_HMR_0643 [cytosol] → 1-acyl-PE pool [cytosol] + fatty acid-LD-PE pool [cytosol] | several | - | PLA2G4B | -
(No2) | 0.0046975 prot_Q9C0D9 [extracellular] + pmet_HMR_0614 [cytosol] → CMP [cytosol] + PE-LD pool [cytosol] | several | - | SELENOI | -
(arm) | 1,2-diacylglycerol-LD-PS pool + CDP-ethanolamine → pmet_HMR_0615 | cytosol | - | CEPT1 or SELENOI | -
(No1) | 0.0046975 prot_Q9Y6K0 [extracellular] + pmet_HMR_0615 [cytosol] → CMP [cytosol] + H+ [cytosol] + PE-PS-LD pool [cytosol] | several | - | CEPT1 | -
(No1) | CO2 [cytosol] + PE-PS-LD pool [cytosol] + 0.0052083 prot_Q9UG56 [extracellular] → PS-LD pool [cytosol] | several | - | PISD | -
(arm) | H2O + PS-LD pool → pmet_HMR_0660 | cytosol | - | PLD1 or PLD3 or PLD2 | -
(No1) | 0.00029869 prot_Q13393 [extracellular] + pmet_HMR_0660 [cytosol] → phosphatidate-LD-PS pool [cytosol] + serine [cytosol] | several | - | PLD1 | -
(arm) | H2O + phosphatidate-LD-PS pool → pmet_HMR_0599 | cytosol | - | PLPP1 or LPIN2 or PLPPR2 or PLPPR3 or LPIN3 or LPIN1 or PLPP2 or PLPP5 or PLPP3 or PLPP4 | -
(No1) | 7.8468e-07 prot_O14494 [extracellular] + pmet_HMR_0599 [cytosol] → 1,2-diacylglycerol-LD-PS pool [cytosol] + Pi [cytosol] | several | - | PLPP1 | -
(No2) | 7.8468e-07 prot_Q92539 [extracellular] + pmet_HMR_0599 [cytosol] → 1,2-diacylglycerol-LD-PS pool [cytosol] + Pi [cytosol] | several | - | LPIN2 | -
(No3) | 7.8468e-07 prot_Q96GM1 [extracellular] + pmet_HMR_0599 [cytosol] → 1,2-diacylglycerol-LD-PS pool [cytosol] + Pi [cytosol] | several | - | PLPPR2 | -
(No4) | 7.8468e-07 prot_Q6T4P5 [extracellular] + pmet_HMR_0599 [cytosol] → 1,2-diacylglycerol-LD-PS pool [cytosol] + Pi [cytosol] | several | - | PLPPR3 | -
(No5) | 7.8468e-07 prot_Q9BQK8 [extracellular] + pmet_HMR_0599 [cytosol] → 1,2-diacylglycerol-LD-PS pool [cytosol] + Pi [cytosol] | several | - | LPIN3 | -
(No6) | 7.8468e-07 prot_Q14693 [extracellular] + pmet_HMR_0599 [cytosol] → 1,2-diacylglycerol-LD-PS pool [cytosol] + Pi [cytosol] | several | - | LPIN1 | -
(No7) | 7.8468e-07 prot_O43688 [extracellular] + pmet_HMR_0599 [cytosol] → 1,2-diacylglycerol-LD-PS pool [cytosol] + Pi [cytosol] | several | - | PLPP2 | -
(No8) | 7.8468e-07 prot_Q8NEB5 [extracellular] + pmet_HMR_0599 [cytosol] → 1,2-diacylglycerol-LD-PS pool [cytosol] + Pi [cytosol] | several | - | PLPP5 | -
(No9) | 7.8468e-07 prot_O14495 [extracellular] + pmet_HMR_0599 [cytosol] → 1,2-diacylglycerol-LD-PS pool [cytosol] + Pi [cytosol] | several | - | PLPP3 | -
(No10) | 7.8468e-07 prot_Q5VZY2 [extracellular] + pmet_HMR_0599 [cytosol] → 1,2-diacylglycerol-LD-PS pool [cytosol] + Pi [cytosol] | several | - | PLPP4 | -
(No2) | 0.00029869 prot_Q8IV08 [extracellular] + pmet_HMR_0660 [cytosol] → phosphatidate-LD-PS pool [cytosol] + serine [cytosol] | several | - | PLD3 | -
(No3) | 0.00029869 prot_O14939 [extracellular] + pmet_HMR_0660 [cytosol] → phosphatidate-LD-PS pool [cytosol] + serine [cytosol] | several | - | PLD2 | -
(No2) | 0.0046975 prot_Q9C0D9 [extracellular] + pmet_HMR_0615 [cytosol] → CMP [cytosol] + H+ [cytosol] + PE-PS-LD pool [cytosol] | several | - | SELENOI | -
(No1) | ethanolamine-phosphate [cytosol] + SAM [cytosol] + 0.0038052 prot_Q02318 [extracellular] → H+ [cytosol] + N-methylethanolamine-phosphate [cytosol] + SAH [cytosol] | several | - | CYP27A1 | -
(No1) | N-methylethanolamine-phosphate [cytosol] + SAM [cytosol] + 0.0038052 prot_Q02318 [extracellular] → 2 H+ [cytosol] + phosphodimethylethanolamine [cytosol] + SAH [cytosol] | several | - | CYP27A1 | -
(No1) | phosphodimethylethanolamine [cytosol] + SAM [cytosol] + 0.0038052 prot_Q02318 [extracellular] → phosphocholine [cytosol] + SAH [cytosol] | several | - | CYP27A1 | -
(No2) | 5.1071e-06 prot_P35790 [extracellular] + pmet_HMR_0648 [cytosol] → ADP [cytosol] + ethanolamine-phosphate [cytosol] + H+ [cytosol] | several | - | CHKA | -
(No3) | pmet_HMR_0648 [cytosol] + 1.7361 prot_Q9HBU6 [extracellular] → ADP [cytosol] + ethanolamine-phosphate [cytosol] + H+ [cytosol] | several | - | ETNK1 | -
(No4) | pmet_HMR_0648 [cytosol] + 1.7361 prot_Q9NVF9 [extracellular] → ADP [cytosol] + ethanolamine-phosphate [cytosol] + H+ [cytosol] | several | - | ETNK2 | -
(No2) | 0.0046975 prot_Q9Y6K0 [extracellular] + pmet_HMR_0625 [cytosol] → CMP [cytosol] + PC-LD pool [cytosol] | several | - | CEPT1 | -
(No2) | 7.8468e-07 prot_Q92539 [extracellular] + pmet_HMR_0597 [cytosol] → 1,2-diacylglycerol-LD-PC pool [cytosol] + Pi [cytosol] | several | - | LPIN2 | -
(No3) | 7.8468e-07 prot_Q96GM1 [extracellular] + pmet_HMR_0597 [cytosol] → 1,2-diacylglycerol-LD-PC pool [cytosol] + Pi [cytosol] | several | - | PLPPR2 | -
(No4) | 7.8468e-07 prot_Q6T4P5 [extracellular] + pmet_HMR_0597 [cytosol] → 1,2-diacylglycerol-LD-PC pool [cytosol] + Pi [cytosol] | several | - | PLPPR3 | -
(No5) | 7.8468e-07 prot_Q9BQK8 [extracellular] + pmet_HMR_0597 [cytosol] → 1,2-diacylglycerol-LD-PC pool [cytosol] + Pi [cytosol] | several | - | LPIN3 | -
(No6) | 7.8468e-07 prot_Q14693 [extracellular] + pmet_HMR_0597 [cytosol] → 1,2-diacylglycerol-LD-PC pool [cytosol] + Pi [cytosol] | several | - | LPIN1 | -
(No7) | 7.8468e-07 prot_O43688 [extracellular] + pmet_HMR_0597 [cytosol] → 1,2-diacylglycerol-LD-PC pool [cytosol] + Pi [cytosol] | several | - | PLPP2 | -
(No8) | 7.8468e-07 prot_Q8NEB5 [extracellular] + pmet_HMR_0597 [cytosol] → 1,2-diacylglycerol-LD-PC pool [cytosol] + Pi [cytosol] | several | - | PLPP5 | -
(No9) | 7.8468e-07 prot_O14495 [extracellular] + pmet_HMR_0597 [cytosol] → 1,2-diacylglycerol-LD-PC pool [cytosol] + Pi [cytosol] | several | - | PLPP3 | -
(No10) | 7.8468e-07 prot_Q5VZY2 [extracellular] + pmet_HMR_0597 [cytosol] → 1,2-diacylglycerol-LD-PC pool [cytosol] + Pi [cytosol] | several | - | PLPP4 | -
(No2) | 1.4172e-07 prot_Q9NRZ5 [extracellular] + pmet_HMR_0589 [cytosol] → CoA [cytosol] + phosphatidate-LD-PC pool [cytosol] | several | - | AGPAT4 | -
(No3) | 1.4172e-07 prot_Q6ZWT7 [extracellular] + pmet_HMR_0589 [cytosol] → CoA [cytosol] + phosphatidate-LD-PC pool [cytosol] | several | - | MBOAT2 | -
(No4) | 1.4172e-07 prot_Q9NUQ2 [extracellular] + pmet_HMR_0589 [cytosol] → CoA [cytosol] + phosphatidate-LD-PC pool [cytosol] | several | - | AGPAT5 | -
(No5) | 1.4172e-07 prot_Q9NRZ7 [extracellular] + pmet_HMR_0589 [cytosol] → CoA [cytosol] + phosphatidate-LD-PC pool [cytosol] | several | - | AGPAT3 | -
(No6) | 1.4172e-07 prot_O15120 [extracellular] + pmet_HMR_0589 [cytosol] → CoA [cytosol] + phosphatidate-LD-PC pool [cytosol] | several | - | AGPAT2 | -
(No7) | 1.4172e-07 prot_Q6ZNC8 [extracellular] + pmet_HMR_0589 [cytosol] → CoA [cytosol] + phosphatidate-LD-PC pool [cytosol] | several | - | MBOAT1 | -
(No8) | 1.4172e-07 prot_Q6UWP7 [extracellular] + pmet_HMR_0589 [cytosol] → CoA [cytosol] + phosphatidate-LD-PC pool [cytosol] | several | - | LCLAT1 | -
(No9) | 1.4172e-07 prot_Q99943 [extracellular] + pmet_HMR_0589 [cytosol] → CoA [cytosol] + phosphatidate-LD-PC pool [cytosol] | several | - | AGPAT1 | -
(arm) | 1-acylglycerol-3P-LD-PE pool + acyl-CoA-LD-PE pool → pmet_HMR_0590 | cytosol | - | ABHD5 or AGPAT4 or MBOAT2 or AGPAT5 or AGPAT3 or AGPAT2 or MBOAT1 or LCLAT1 or AGPAT1 | -
(No1) | 1.4172e-07 prot_Q8WTS1 [extracellular] + pmet_HMR_0590 [cytosol] → CoA [cytosol] + phosphatidate-LD-PE pool [cytosol] | several | - | ABHD5 | -
(No2) | 1.4172e-07 prot_Q9NRZ5 [extracellular] + pmet_HMR_0590 [cytosol] → CoA [cytosol] + phosphatidate-LD-PE pool [cytosol] | several | - | AGPAT4 | -
(No3) | 1.4172e-07 prot_Q6ZWT7 [extracellular] + pmet_HMR_0590 [cytosol] → CoA [cytosol] + phosphatidate-LD-PE pool [cytosol] | several | - | MBOAT2 | -
(No4) | 1.4172e-07 prot_Q9NUQ2 [extracellular] + pmet_HMR_0590 [cytosol] → CoA [cytosol] + phosphatidate-LD-PE pool [cytosol] | several | - | AGPAT5 | -
(No5) | 1.4172e-07 prot_Q9NRZ7 [extracellular] + pmet_HMR_0590 [cytosol] → CoA [cytosol] + phosphatidate-LD-PE pool [cytosol] | several | - | AGPAT3 | -
(No6) | 1.4172e-07 prot_O15120 [extracellular] + pmet_HMR_0590 [cytosol] → CoA [cytosol] + phosphatidate-LD-PE pool [cytosol] | several | - | AGPAT2 | -
(No7) | 1.4172e-07 prot_Q6ZNC8 [extracellular] + pmet_HMR_0590 [cytosol] → CoA [cytosol] + phosphatidate-LD-PE pool [cytosol] | several | - | MBOAT1 | -
(No8) | 1.4172e-07 prot_Q6UWP7 [extracellular] + pmet_HMR_0590 [cytosol] → CoA [cytosol] + phosphatidate-LD-PE pool [cytosol] | several | - | LCLAT1 | -
(No9) | 1.4172e-07 prot_Q99943 [extracellular] + pmet_HMR_0590 [cytosol] → CoA [cytosol] + phosphatidate-LD-PE pool [cytosol] | several | - | AGPAT1 | -
(arm) | 1-acylglycerol-3P-LD-PS pool + acyl-CoA-LD-PS pool → pmet_HMR_0591 | cytosol | - | ABHD5 or AGPAT4 or MBOAT2 or AGPAT5 or AGPAT3 or AGPAT2 or MBOAT1 or LCLAT1 or AGPAT1 | -
(No1) | 1.4172e-07 prot_Q8WTS1 [extracellular] + pmet_HMR_0591 [cytosol] → CoA [cytosol] + phosphatidate-LD-PS pool [cytosol] | several | - | ABHD5 | -
(No2) | 1.4172e-07 prot_Q9NRZ5 [extracellular] + pmet_HMR_0591 [cytosol] → CoA [cytosol] + phosphatidate-LD-PS pool [cytosol] | several | - | AGPAT4 | -
(No3) | 1.4172e-07 prot_Q6ZWT7 [extracellular] + pmet_HMR_0591 [cytosol] → CoA [cytosol] + phosphatidate-LD-PS pool [cytosol] | several | - | MBOAT2 | -
(No4) | 1.4172e-07 prot_Q9NUQ2 [extracellular] + pmet_HMR_0591 [cytosol] → CoA [cytosol] + phosphatidate-LD-PS pool [cytosol] | several | - | AGPAT5 | -
(No5) | 1.4172e-07 prot_Q9NRZ7 [extracellular] + pmet_HMR_0591 [cytosol] → CoA [cytosol] + phosphatidate-LD-PS pool [cytosol] | several | - | AGPAT3 | -

Subsystem: Glycerophospholipid metabolism